The Consensus Genome-Scale Metabolic Model of Yeast (hongzhonglu/digital_cell_course): Transport [c, lp]
Organism: Saccharomyces cerevisiae S288C
34 reactions.

1. ergosterol transport
   ergosterol [cytoplasm] ⇌ ergosterol [lipid particle]

2. H+ diffusion
   H+ [cytoplasm] ⇌ H+ [lipid particle]

3. coenzyme A: cytoplasm to LP
   CoA [cytoplasm] ⇌ CoA [lipid particle]
   Evidence: PMID 22672422
   Note: MetaNetX ID curated (PR #220)

4. hexadecanoate (n-C16:0) transport, cytoplasm-lipid particle
   palmitate [cytoplasm] ⇌ palmitate [lipid particle]

5. hexadecenoate (n-C16:1) transport, cytoplasm-lipid particle
   palmitoleate [cytoplasm] ⇌ palmitoleate [lipid particle]

6. octadecanoate (n-C18:0) transport, cytoplasm-lipid particle
   stearate [cytoplasm] ⇌ stearate [lipid particle]

7. octadecenoate (n-C18:1) transport, cytoplasm-lipid particle
   oleate [cytoplasm] ⇌ oleate [lipid particle]

8. lauroyl-CoA transport, cytoplasm-lipid particle
   lauroyl-CoA [cytoplasm] ⇌ lauroyl-CoA [lipid particle]

9. myristoyl-CoA transport, cytoplasm-lipid particle
   myristoyl-CoA [cytoplasm] ⇌ myristoyl-CoA [lipid particle]

10. palmitoyl-CoA transport, cytoplasm-lipid particle
   palmitoyl-CoA [cytoplasm] ⇌ palmitoyl-CoA [lipid particle]

11. palmitoleoyl-CoA transport, cytoplasm-lipid particle
   palmitoleoyl-CoA(4-) [cytoplasm] ⇌ palmitoleoyl-CoA(4-) [lipid particle]

12. stearoyl-CoA transport, cytoplasm-lipid particle
   stearoyl-CoA [cytoplasm] ⇌ stearoyl-CoA [lipid particle]

13. oleoyl-CoA transport, cytoplasm-lipid particle
   oleoyl-CoA [cytoplasm] ⇌ oleoyl-CoA [lipid particle]

14. glycerol 3-phosphate transport, cytoplasm-lipid particle
   glycerol 3-phosphate [cytoplasm] ⇌ glycerol 3-phosphate [lipid particle]

15. dihydroxyacetone phosphate transport, cytoplasm-lipid particle
   dihydroxyacetone phosphate [cytoplasm] ⇌ dihydroxyacetone phosphate [lipid particle]

16. NADPH transport, cytoplasm-lipid particle
   NADPH [cytoplasm] ⇌ NADPH [lipid particle]

17. NADP(+) transport, cytoplasm-lipid particle
   NADP(+) [cytoplasm] ⇌ NADP(+) [lipid particle]

18. ATP transport, cytoplasm-lipid particle
   ATP [cytoplasm] ⇌ ATP [lipid particle]

19. AMP transport, cytoplasm-lipid particle
   AMP [cytoplasm] ⇌ AMP [lipid particle]

20. diphosphate transport, cytoplasm-lipid particle
   diphosphate [cytoplasm] ⇌ diphosphate [lipid particle]

21. diglyceride (1-16:0, 2-16:1) transport, cytoplasm-lipid particle
   diglyceride (1-16:0, 2-16:1) [cytoplasm] ⇌ diglyceride (1-16:0, 2-16:1) [lipid particle]

22. diglyceride (1-16:1, 2-16:1) transport, cytoplasm-lipid particle
   diglyceride (1-16:1, 2-16:1) [cytoplasm] ⇌ diglyceride (1-16:1, 2-16:1) [lipid particle]

23. diglyceride (1-18:0, 2-16:1) transport, cytoplasm-lipid particle
   diglyceride (1-18:0, 2-16:1) [cytoplasm] ⇌ diglyceride (1-18:0, 2-16:1) [lipid particle]

24. diglyceride (1-18:1, 2-16:1) transport, cytoplasm-lipid particle
   diglyceride (1-18:1, 2-16:1) [cytoplasm] ⇌ diglyceride (1-18:1, 2-16:1) [lipid particle]

25. diglyceride (1-16:0, 2-18:1) transport, cytoplasm-lipid particle
   diglyceride (1-16:0, 2-18:1) [cytoplasm] ⇌ diglyceride (1-16:0, 2-18:1) [lipid particle]

26. diglyceride (1-16:1, 2-18:1) transport, cytoplasm-lipid particle
   diglyceride (1-16:1, 2-18:1) [cytoplasm] ⇌ diglyceride (1-16:1, 2-18:1) [lipid particle]

27. diglyceride (1-18:0, 2-18:1) transport, cytoplasm-lipid particle
   diglyceride (1-18:0, 2-18:1) [cytoplasm] ⇌ diglyceride (1-18:0, 2-18:1) [lipid particle]

28. diglyceride (1-18:1, 2-18:1) transport, cytoplasm-lipid particle
   diglyceride (1-18:1, 2-18:1) [cytoplasm] ⇌ diglyceride (1-18:1, 2-18:1) [lipid particle]

29. H2O transport, cytoplasm-lipid particle
   H2O [cytoplasm] ⇌ H2O [lipid particle]

30. glycerol transport, lipid particle-cytoplasm
   glycerol [lipid particle] ⇌ glycerol [cytoplasm]

31. docosanoyl-CoA transport, lipid particle-cytoplasm
   docosanoyl-CoA [lipid particle] ⇌ docosanoyl-CoA [cytoplasm]

32. tetracosanoyl-CoA transport, lipid particle-cytoplasm
   tetracosanoyl-CoA [lipid particle] ⇌ tetracosanoyl-CoA [cytoplasm]

33. hexacosanoyl-CoA transport, lipid particle-cytoplasm
   hexacosanoyl-CoA [lipid particle] ⇌ hexacosanoyl-CoA [cytoplasm]

34. farnesyl diphosphate transport
   farnesyl diphosphate [cytoplasm] ⇌ farnesyl diphosphate [lipid particle]
   Note: added after Gapfilling (PR #185); seed:rxn13290; unknown transporter